Oxidative phosphorylation in Pseudomonas aeruginosa PAO1
Subsystem of pseudomodel (karthik1290/Metrec), a genome-scale metabolic model of Pseudomonas aeruginosa PAO1. It holds 18 reactions and 63 genes.

1. ATP synthase (four protons for one ATP) (ATPS4r), EC 3.6.3.14
   ADP [cytoplasm or cytosol] + Phosphate [cytoplasm or cytosol] + 4 H+ [extracellular or Extraorganism] <-> H2O [cytoplasm or cytosol] + 3 H+ [cytoplasm or cytosol] + ATP [cytoplasm or cytosol]
   Genes: PA1697 or fliI or atpC or atpG or atpH or atpF or atpE or atpD or atpI or atpB or atpA

2. cytochrome oxidase bo3 (ubiquinol-8: 2.5 protons) (CYTBO3)
   0.5 O2 [cytoplasm or cytosol] + 2.5 H+ [cytoplasm or cytosol] + Ubiquinol-8 [cytoplasm or cytosol] -> H2O [cytoplasm or cytosol] + 2.5 H+ [extracellular or Extraorganism] + Ubiquinone-8 [cytoplasm or cytosol]
   Genes: cyoA or cyoD or cyoB or cyoE or cyoC

3. formate dehydrogenase (quinone-8: 2 protons) (FDH2), EC 1.2.2.1
   3 H+ [cytoplasm or cytosol] + Ubiquinone-8 [cytoplasm or cytosol] + Formate [cytoplasm or cytosol] -> CO2 [cytoplasm or cytosol] + 2 H+ [extracellular or Extraorganism] + Ubiquinol-8 [cytoplasm or cytosol]
   Genes: fdnI and fdnH and fdnG

4. glycerol-3-phosphate dehydrogenase (ubiquinone-8) (G3PD5), EC 1.1.99.5
   sn-Glycerol 3-phosphate + Ubiquinone-8 -> Ubiquinol-8 + Dihydroxyacetone phosphate  (cytoplasm or cytosol)
   Genes: PA3025 or glpD

5. Isocitrate lyase (ICL), EC 4.1.3.1
   Isocitrate -> Glyoxylate + Succinate  (cytoplasm or cytosol)
   Genes: aceA

6. D-lactate dehydrogenase (LDH_D), EC 1.1.1.28
   NAD+ + D-Lactate -> H+ + NADH + Pyruvate  (cytoplasm or cytosol)
   Genes: ldhA

7. pyruvate oxidase (POX), EC 1.2.2.2
   H2O + Pyruvate + Ubiquinone-8 -> CO2 + Acetate + Ubiquinol-8  (cytoplasm or cytosol)
   Genes: poxB

8. L-Lactate dehydrogenase (ubiquinone) (L_LACD2), EC 1.1.2.3
   Ubiquinone-8 + L-Lactate -> Pyruvate + Ubiquinol-8  (cytoplasm or cytosol)
   Genes: lldA or lldD

9. NADH dehydrogenase (ubiquinone-8 & 2 protons) (NADH11), EC 1.6.5.3
   3 H+ [cytoplasm or cytosol] + NADH [cytoplasm or cytosol] + Ubiquinone-8 [cytoplasm or cytosol] -> NAD+ [cytoplasm or cytosol] + 2 H+ [extracellular or Extraorganism] + Ubiquinol-8 [cytoplasm or cytosol]
   Genes: nuoE or nuoD or nuoB or nuoA or nuoF or nuoN or nuoM or nuoG or nuoH or nuoK or nuoI or nuoJ or nuoL

10. NADH dehydrogenase (ubiquinone-8 ) (NADH12), EC 1.6.5.3
   H+ + NADH + Ubiquinone-8 -> NAD+ + Ubiquinol-8  (cytoplasm or cytosol)
   Genes: ndh or PA4975

11. quinone oxidoreductase (QUINOR)
   NADPH + Ubiquinone-8 -> NADP+ + semiquinone-8  (cytoplasm or cytosol)
   Genes: qor

12. succinate dehyrdogenase (SUCD4)
   FADH2 + Ubiquinone-8 <-> FAD + Ubiquinol-8  (cytoplasm or cytosol)
   Genes: sdhD or sdhB or sdhC or sdhA

13. NAD(P) transhydrogenase (THD2), EC 1.6.1.1
   NADH [cytoplasm or cytosol] + NADP+ [cytoplasm or cytosol] + 2 H+ [extracellular or Extraorganism] -> 2 H+ [cytoplasm or cytosol] + NAD+ [cytoplasm or cytosol] + NADPH [cytoplasm or cytosol]
   Genes: pntB or pntAA

14. NAD transhydrogenase (THD5)
   NAD+ + NADPH -> NADH + NADP+  (cytoplasm or cytosol)
   Genes: pntB or pntAA

15. thioredoxin reductase (NADPH) (TRDR), EC 1.8.1.9
   H+ + NADPH + Oxidized thioredoxin -> NADP+ + Reduced thioredoxin  (cytoplasm or cytosol)
   Genes: trxB2 or trxB1

16. cytochrome-c peroxidase (CYCPO), EC 1.11.1.5
   2 H+ + Hydrogen peroxide + 2 Ferrocytochrome c -> 2 H2O + 2 Ferricytochrome c  (cytoplasm or cytosol)
   Genes: ccpR

17. cytochrome-c reductase (ubiquinone) (CYRUBQ8)
   Ubiquinol-8 [cytoplasm or cytosol] + 2 Ferricytochrome c [cytoplasm or cytosol] -> 2 H+ [extracellular or Extraorganism] + Ubiquinone-8 [cytoplasm or cytosol] + 2 Ferrocytochrome c [cytoplasm or cytosol]
   Genes: PA4429 or PA4431 or PA4430

18. cytochrome-c oxidase (CYOO3_2), EC 1.9.3.1
   0.5 O2 [cytoplasm or cytosol] + 4 H+ [cytoplasm or cytosol] + 2 Ferrocytochrome c [cytoplasm or cytosol] -> H2O [cytoplasm or cytosol] + 2 H+ [extracellular or Extraorganism] + 2 Ferricytochrome c [cytoplasm or cytosol]
   Genes: coIII or PA4133 or ccoO1 or ccoP1 or ccoP2 or coIII or ccoO1 or ccoN1 or coIII or ccoP1 or ccoN2 or ccoO2 or ccoP2 or coIII or PA1856 or ccoO2 or coIII or ccoP1 or ccoO1 or ccoN2 or ccoP2 or coIII or ccoN1 or ccoO2 or coIII or PA1856 or ccoP1 or ccoO2 or coIII or ccoP1 or ccoN1 or ccoO2 or ccoP2 or coIII or PA4133 or ccoO1 or ccoP2 or coIII or ccoN2 or ccoO2 or ccoP2 or coIII or ccoO1 or ccoN2 or coIII or ccoP1 or ccoO1 or ccoN1 or ccoP2 or coIII or PA1856 or ccoO1 or coIII or PA4133 or ccoP1 or ccoO2 or coIII or PA1856 or ccoO1 or ccoP1 or ccoP2 or coIII or PA4133 or ccoO2